NT5021 (franciscozorrilla/melanie_screen_GEMs): Histidine metabolism
Organism: an organism or community that the file does not name
9 reactions and 10 genes.
The model file names no subsystems; reactions are grouped by the subsystem or pathway that their identifiers have in BiGG, VMH, KEGG or MetaCyc, so a group may be only a fragment of its pathway.

reaction | equation | compartment | EC | gene rule | PMID
Histidinol-phosphatase | H2O + L-Histidinol phosphate => L-Histidinol + Phosphate | cytosol | 3.1.3.15 | NZ_AP021898_1_1358 or NZ_AP021898_1_1500 | -
Histidinol dehydrogenase | H2O + L-Histidinol + 2 NAD+ => 3 H+ + L-Histidine + 2 NADH | cytosol | 1.1.1.23 | NZ_AP021898_1_1900 | -
Phosphoribosylpyrophosphate synthetase | ATP + Alpha-D-Ribose 5-phosphate <=> AMP + H+ + 5-Phospho-alpha-D-ribose 1-diphosphate | cytosol | 2.7.6.1 | NZ_AP021898_1_1588 | -
ATP phosphoribosyltransferase | ATP + 5-Phospho-alpha-D-ribose 1-diphosphate => Diphosphate + 1-(5-Phosphoribosyl)-ATP | cytosol | 2.4.2.17 | NZ_AP021898_1_1176 | -
Phosphoribosyl-ATP pyrophosphatase | H2O + 1-(5-Phosphoribosyl)-ATP => H+ + Diphosphate + 1-(5-Phosphoribosyl)-AMP | cytosol | 3.6.1.31 | NZ_AP021898_1_672 | -
Phosphoribosyl-AMP cyclohydrolase | H2O + 1-(5-Phosphoribosyl)-AMP => 1-(5-Phosphoribosyl)-5-[(5-phosphoribosylamino)methylideneamino]imidazole-4-carboxamide | cytosol | 3.5.4.19 | NZ_AP021898_1_672 | -
1-(5-phosphoribosyl)-5-[(5-phosphoribosylamino)methylideneamino)imidazole-4-carboxamide isomerase | 1-(5-Phosphoribosyl)-5-[(5-phosphoribosylamino)methylideneamino]imidazole-4-carboxamide <=> 5-[(5-phospho-1-deoxyribulos-1-ylamino)methylideneamino]-1-(5-phosphoribosyl)imidazole-4-carboxamide | cytosol | 5.3.1.16 | NZ_AP021898_1_1574 | -
Imidazole-glycerol-3-phosphate synthase | L-Glutamine + 5-[(5-phospho-1-deoxyribulos-1-ylamino)methylideneamino]-1-(5-phosphoribosyl)imidazole-4-carboxamide => 5-Amino-1-(5-Phospho-D-ribosyl)imidazole-4-carboxamide + D-erythro-1-(Imidazol-4-yl)glycerol 3-phosphate + L-Glutamate + H+ | cytosol | 4.1.3.- | NZ_AP021898_1_1592 or NZ_AP021898_1_900 or (NZ_AP021898_1_1592 and NZ_AP021898_1_900) | -
Imidazoleglycerol-phosphate dehydratase | D-erythro-1-(Imidazol-4-yl)glycerol 3-phosphate => H2O + 3-(Imidazol-4-yl)-2-oxopropyl phosphate | cytosol | 4.2.1.19 | NZ_AP021898_1_1591 | -

Genes: NZ_AP021898_1_1176, NZ_AP021898_1_1900, NZ_AP021898_1_1358, NZ_AP021898_1_1500, NZ_AP021898_1_1592, NZ_AP021898_1_900, NZ_AP021898_1_1591, NZ_AP021898_1_672, NZ_AP021898_1_1574, NZ_AP021898_1_1588